Naphthalene degradation in Bacillus cereus VD140
Subsystem of AGORA2 Bacillus cereus VD140, a genome-scale metabolic model of Bacillus cereus VD140, version 2.01. It holds 5 reactions and 5 genes.

- 4-Hydroxymethylsalicylate + 2 proton + Nicotinamide adenine dinucleotide - reduced + O2 => 4-Hydroxymethylcatechol + Carbon dioxide + Water + Nicotinamide adenine dinucleotide in the cytosol. salicylate,NADH:oxygen oxidoreductase (EC 1.14.13.1), encoded by IIY_RS10230. MetaNetX MNXR74932.
- 2 proton + m-Cresotic acid + Nicotinamide adenine dinucleotide - reduced + O2 => 4-Methylcatechol + Carbon dioxide + Water + Nicotinamide adenine dinucleotide in the cytosol. salicylate,NADH:oxygen oxidoreductase (EC 1.14.13.1), encoded by IIY_RS10230. MetaNetX MNXR60327.
- 2-Methylnaphthalene + Fumarate => Naphthyl-2-methyl-succinic acid in the cytosol. Spore photoproduct lyase (EC 4.1.99.-), encoded by WP_001039638.1 or IIY_RS12530. MetaNetX MNXR74911.
- Naphthyl-2-methyl-succinic acid + Succinyl-CoA <=> Naphthyl-2-methyl-succinyl-CoA + Succinate in the cytosol. Acetyl-CoA:acetoacetyl-CoA transferase, alpha subunit (EC 2.8.3.8) (EC 2.8.3.-), encoded by IIY_RS09775 and IIY_RS09780. MetaNetX MNXR74912.
- 3-Methylsalicylate + 2 proton + Nicotinamide adenine dinucleotide - reduced + O2 => 3-Methylcatechol + Carbon dioxide + Water + Nicotinamide adenine dinucleotide in the cytosol. salicylate,NADH:oxygen oxidoreductase (EC 1.14.13.1), encoded by IIY_RS10230. MetaNetX MNXR60320.